A KEGG organism pathway
Organism: Drosophila ananassae (Eukaryotes > Animals > Insects > Diptera)
Derived from the reference map by orthology, which does not show that the pathway is active here.

[Reaction sequence 1]
(1) Oxaloacetate + Acetyl-CoA => Citrate. Citrate + CoA <=> Acetyl-CoA + H2O + Oxaloacetate (R00351, EC 2.3.3.1). Catalysed by citrate synthase: kdn (6502112).
(2) Citrate => Isocitrate. Citrate <=> cis-Aconitate + H2O (R01325, EC 4.2.1.3). Catalysed by aconitate hydratase: mAcon1 (6497563), mAcon2 (6499524), 6500306, 6500307, Irp-1A (6501069), 6503369. Then: Isocitrate <=> cis-Aconitate + H2O (R01900, EC 4.2.1.3). Catalysed by aconitate hydratase: mAcon1, mAcon2, 6500306, 6500307, Irp-1A, 6503369. Alternatively: Citrate <=> Isocitrate (R01324, EC 4.2.1.3). Catalysed by aconitate hydratase: mAcon1, mAcon2, 6500306, 6500307, Irp-1A, 6503369.
(3) Isocitrate => 2-Oxoglutarate. Isocitrate + NADP+ <=> Oxalosuccinate + NADPH + H+ (R01899, EC 1.1.1.42). Catalysed by isocitrate dehydrogenase: Idh (6492987). Then: Oxalosuccinate <=> 2-Oxoglutarate + CO2 (R00268, EC 1.1.1.42). Catalysed by isocitrate dehydrogenase: Idh. Alternatively: Isocitrate + NADP+ <=> 2-Oxoglutarate + CO2 + NADPH + H+ (R00267, EC 1.1.1.42). Catalysed by isocitrate dehydrogenase: Idh. Alternatively: Isocitrate + NAD+ <=> 2-Oxoglutarate + CO2 + NADH + H+ (R00709, EC 1.1.1.41). Catalysed by isocitrate dehydrogenase (NAD+): Idh3g (6499562), Idh3b (6499744), Idh3a (6503192).

[Further reactions]
- 3-Methyl-2-oxobutanoic acid <=> L-Valine. L-Valine + 2-Oxoglutarate <=> 3-Methyl-2-oxobutanoic acid + L-Glutamate (R01214, EC 2.6.1.42). Catalysed by branched-chain amino acid aminotransferase: Bcat (6502169).
- (S)-3-Methyl-2-oxopentanoic acid <=> L-Isoleucine. L-Isoleucine + 2-Oxoglutarate <=> (S)-3-Methyl-2-oxopentanoic acid + L-Glutamate (R02199, EC 2.6.1.42). Catalysed by branched-chain amino acid aminotransferase: Bcat.
- N-Acetylornithine => L-Ornithine. N-Acetylornithine + H2O <=> Acetate + L-Ornithine (R00669, EC 3.5.1.14). Catalysed by aminoacylase: 6499765, 6499766, 6499767, 6499768, 6500302.
- 2-Oxoglutarate <=> L-Glutamate. L-Alanine + 2-Oxoglutarate <=> Pyruvate + L-Glutamate (R00258, EC 2.6.1.2). Catalysed by alanine transaminase: 6502165.
- Links 2-Oxoglutarate + L-Phenylalanine and L-Glutamate + Phenylpyruvate. L-Phenylalanine + 2-Oxoglutarate <=> Phenylpyruvate + L-Glutamate (R00694, EC 2.6.1.1). Catalysed by aspartate aminotransferase, cytoplasmic: 6493546, Got1 (6494632); aspartate aminotransferase, mitochondrial: Got2 (6498125).
- Links 2-Oxoglutarate + L-Tyrosine and L-Glutamate + 3-(4-Hydroxyphenyl)pyruvate. L-Tyrosine + 2-Oxoglutarate <=> 3-(4-Hydroxyphenyl)pyruvate + L-Glutamate (R00734, EC 2.6.1.1). Catalysed by aspartate aminotransferase, cytoplasmic: 6493546, Got1; aspartate aminotransferase, mitochondrial: Got2.
- 2-Oxoglutarate => Succinyl-CoA. 2-Oxoglutarate + CoA + NAD+ <=> Succinyl-CoA + CO2 + NADH + H+ (R08549, EC 1.2.1.105). Catalysed by 2-oxoglutarate dehydrogenase E1 component: 6493293, Nc73EF (6506582); dihydrolipoyl dehydrogenase: 6507206; 2-oxoglutarate dehydrogenase E2 component (dihydrolipoamide succinyltransferase): 6499648.
- 2-Oxoadipate => Glutaryl-CoA. 2-Oxoadipate + CoA + NAD+ <=> Glutaryl-CoA + CO2 + NADH + H+ (R01933, EC 1.2.1.-). Catalysed by dihydrolipoyl dehydrogenase: 6507206; 2-oxoglutarate dehydrogenase E2 component (dihydrolipoamide succinyltransferase): 6499648; 2-oxoadipate dehydrogenase E1 component: 6501192.
- Pyruvate => Acetyl-CoA. Pyruvate + CoA + NAD+ <=> Acetyl-CoA + CO2 + NADH + H+ (R00209, EC 1.2.1.104). Catalysed by pyruvate dehydrogenase E1 component subunit alpha: 6497869, Pdha (6504938), 6504939; pyruvate dehydrogenase E1 component subunit beta: Pdhb (6505929); dihydrolipoyl dehydrogenase: 6507206; pyruvate dehydrogenase E2 component (dihydrolipoyllysine-residue acetyltransferase): muc (6498664).
- 3-Methyl-2-oxobutanoic acid => 2-Methylpropanoyl-CoA. 3-Methyl-2-oxobutanoic acid + CoA + NAD+ <=> 2-Methylpropanoyl-CoA + CO2 + NADH + H+ (R01210, EC 1.2.1.25). Catalysed by 2-oxoisovalerate dehydrogenase E1 component subunit alpha: BckdhA (6501250); 2-oxoisovalerate dehydrogenase E1 component subunit beta: BckdhB (6498492); dihydrolipoyl dehydrogenase: 6507206; 2-oxoisovalerate dehydrogenase E2 component (dihydrolipoyl transacylase): Dbct (6503905).
- 2-Oxobutanoate <=> (S)-2-Aminobutanoate. (S)-2-Aminobutanoate + 2-Oxoglutarate <=> 2-Oxobutanoate + L-Glutamate (R10991, EC 2.6.1.42). Catalysed by branched-chain amino acid aminotransferase: Bcat.
- 2-Oxobutanoate <=> (S)-2-Aminobutanoate. L-Alanine + 2-Oxobutanoate <=> Pyruvate + (S)-2-Aminobutanoate (R10992, EC 2.6.1.44). Catalysed by alanine-glyoxylate transaminase / (R)-3-amino-2-methylpropionate-pyruvate transaminase: 6506089.
- (S)-3-Methyl-2-oxopentanoic acid => (S)-2-Methylbutanoyl-CoA. (S)-3-Methyl-2-oxopentanoic acid + CoA + NAD+ <=> (S)-2-Methylbutanoyl-CoA + CO2 + NADH + H+ (R03171, EC 1.2.1.25). Catalysed by 2-oxoisovalerate dehydrogenase E1 component subunit alpha: BckdhA; 2-oxoisovalerate dehydrogenase E1 component subunit beta: BckdhB; dihydrolipoyl dehydrogenase: 6507206; 2-oxoisovalerate dehydrogenase E2 component (dihydrolipoyl transacylase): Dbct.
- Oxaloacetate <=> L-Aspartate. L-Aspartate + 2-Oxoglutarate <=> Oxaloacetate + L-Glutamate (R00355, EC 2.6.1.1). Catalysed by aspartate aminotransferase, cytoplasmic: 6493546, Got1; aspartate aminotransferase, mitochondrial: Got2.
- 4-Methyl-2-oxopentanoate <=> L-Leucine. L-Leucine + 2-Oxoglutarate <=> 4-Methyl-2-oxopentanoate + L-Glutamate (R01090, EC 2.6.1.42). Catalysed by branched-chain amino acid aminotransferase: Bcat.
- 4-Methyl-2-oxopentanoate => 3-Methylbutanoyl-CoA. 4-Methyl-2-oxopentanoate + CoA + NAD+ <=> 3-Methylbutanoyl-CoA + CO2 + NADH + H+ (R01651, EC 1.2.1.25). Catalysed by 2-oxoisovalerate dehydrogenase E1 component subunit alpha: BckdhA; 2-oxoisovalerate dehydrogenase E1 component subunit beta: BckdhB; dihydrolipoyl dehydrogenase: 6507206; 2-oxoisovalerate dehydrogenase E2 component (dihydrolipoyl transacylase): Dbct.
- L-Alanine <=> Pyruvate. L-Alanine + Glyoxylate <=> Pyruvate + Glycine (R00369, EC 2.6.1.44). Catalysed by alanine-glyoxylate transaminase / (R)-3-amino-2-methylpropionate-pyruvate transaminase: 6506089; alanine-glyoxylate transaminase / serine-glyoxylate transaminase / serine-pyruvate transaminase: Agxt (6504925).
- Links 2-Oxo-5-methylthiopentanoic acid and Homomethionine. 2-Oxo-5-methylthiopentanoic acid + L-Amino acid <=> Homomethionine + 2-Oxo acid (R08622, EC 2.6.1.-). Catalysed by branched-chain amino acid aminotransferase: Bcat.
- Links 2-Oxo-6-methylthiohexanoic acid and Dihomomethionine. 2-Oxo-6-methylthiohexanoic acid + L-Amino acid <=> Dihomomethionine + 2-Oxo acid (R08626, EC 2.6.1.-). Catalysed by branched-chain amino acid aminotransferase: Bcat.

The pathway described above: 2-Oxocarboxylic acid metabolism - Drosophila ananassae
KEGG pathway dan01210
Class: Pathway map

[Modules complete in this genome]
- Citrate cycle, first carbon oxidation, oxaloacetate => 2-oxoglutarate (M00010)
- Citrate cycle, second carbon oxidation, 2-oxoglutarate => oxaloacetate (M00011)
- Pyruvate oxidation, pyruvate => acetyl-CoA (M00307)
